One subsystem of Path2Models BMID000000141702, a genome-scale metabolic model of Neisseria gonorrhoeae (strain ATCC 700825 / FA 1090): 2 reactions and 5 genes.
The model assigns no subsystems; reactions are grouped by the KEGG pathway of their KEGG reaction, so a group may be only a fragment of its pathway. Arrows are two-way because the pipeline did not curate directions.

1. L-Phenylalanine:2-oxoglutarate aminotransferase, EC 2.6.1.1, 2.6.1.24, 2.6.1.42, 2.6.1.5, 2.6.1.57, 2.6.1.58, 2.6.1.60, 2.6.1.7, 2.6.1.9
   2-oxoglutarate + L-phenylalanine <=> keto-phenylpyruvate + L-glutamate  (intracellular)
   Genes: NGO1329 or NGO1241 or NGO1452 or MetaCyc_GI2G_1243_MONOMER or MetaCyc_GI2G_1359_MONOMER

2. L-phenylalanine:pyruvate aminotransferase, EC 2.6.1.58
   pyruvate + L-phenylalanine <=> keto-phenylpyruvate + L-alanine zwitterion  (intracellular)
   Genes: NGO1241 or NGO1329 or NGO1452

Subsystem: Tropane, piperidine and pyridine alkaloid biosynthesis